One subsystem of Escherichia coli str. K-12 substr. MG1655 (brsynth/rpExtractSink), a genome-scale metabolic model of Escherichia coli K-12: 5 reactions and 5 genes.
The model file names no subsystems; reactions are grouped by the subsystem or pathway that their identifiers have in BiGG, VMH, KEGG or MetaCyc, so a group may be only a fragment of its pathway.

- ATP + 4-amino-5-hydroxymethyl-2-methylpyrimidine => H(+) + ADP + 4-amino-2-methyl-5-(phosphooxymethyl)pyrimidine in the cytoplasm. R10A77C5A (EC 2.7.1.49), encoded by PDXK_ECOLI or THID_ECOLI.
- ATP + 4-amino-2-methyl-5-(phosphooxymethyl)pyrimidine => 4-amino-2-methyl-5-(diphosphonooxymethyl)pyrimidine + ADP in the cytoplasm. R81D753DC (EC 2.7.4.7), encoded by THID_ECOLI.
- H(+) + 4-amino-2-methyl-5-(diphosphonooxymethyl)pyrimidine + 4-methyl-5-(2-phosphonooxyethyl)-thiazole => diphosphate + thiamine phosphate in the cytoplasm. R13F29A9B (EC 2.5.1.3), encoded by THIE_ECOLI.
- ATP + thiamine phosphate => thiamine diphosphate + ADP in the cytoplasm. R5660F446 (EC 2.7.4.16), encoded by THIL_ECOLI.
- ATP + 5-(2-hydroxyethyl)-4-methylthiazole => H(+) + ADP + 4-methyl-5-(2-phosphonooxyethyl)-thiazole in the cytoplasm. R973E9D4F (EC 2.7.1.50), encoded by THIM_ECOLI.

Genes: PDXK_ECOLI, THID_ECOLI, THIE_ECOLI, THIL_ECOLI, THIM_ECOLI

Subsystem: seed:Thiamin biosynthesis/HydroxymethylpyrimidinePP to ThiaminPP